Cardiolipin Biosynthesis CL(14:0/20:4(5Z,8Z,11Z,14Z)/18:2(9Z,12Z)/20:5(5Z,8Z,11Z,14Z,17Z)) (SMP0202128)

Organism: Homo sapiens
Category: Metabolite Pathway / Metabolic

Summary:
Cardiolipin (CL) is an important component of the inner mitochondrial membrane where it constitutes about 20% of the total lipid composition. It is essential for the optimal function of numerous enzymes that are involved in mitochondrial energy metabolism (Wikipedia). Cardiolipin biosynthesis occurs mainly in the mitochondria, but there also exists an alternative synthesis route for CDP-diacylglycerol that takes place in the endoplasmic reticulum. This second route may supplement this pathway. All membrane-localized enzymes are coloured dark green in the image. First, dihydroxyacetone phosphate (or glycerone phosphate) from glycolysis is used by the cytosolic enzyme glycerol-3-phosphate dehydrogenase [NAD(+)] to synthesize sn-glycerol 3-phosphate. Second, the mitochondrial outer membrane enzyme glycerol-3-phosphate acyltransferase esterifies an acyl-group to the sn-1 position of sn-glycerol 3-phosphate to form 1-acyl-sn-glycerol 3-phosphate (lysophosphatidic acid or LPA). Third, the enzyme 1-acyl-sn-glycerol-3-phosphate acyltransferase converts LPA into phosphatidic acid (PA or 1,2-diacyl-sn-glycerol 3-phosphate) by esterifying an acyl-group to the sn-2 position of the glycerol backbone. PA is then transferred to the inner mitochondrial membrane to continue cardiolipin synthesis. Fourth, magnesium-dependent phosphatidate cytidylyltransferase catalyzes the conversion of PA into CDP-diacylglycerol. Fifth, CDP-diacylglycerol--glycerol-3-phosphate 3-phosphatidyltransferase synthesizes phosphatidylglycerophosphate (PGP). Sixth, phosphatidylglycerophosphatase and protein-tyrosine phosphatase dephosphorylates PGP to form phosphatidylglycerol (PG). Last, cardiolipin synthase catalyzes the synthesis of cardiolipin by transferring a phosphatidyl group from a second CDP-diacylglycerol to PG. It requires a divalent metal cation cofactor.

Reactions among these elements:
1. Dihydroxyacetone phosphate + NADH => Glycerol 3-phosphate + NAD; catalyst: Glycerol-3-phosphate dehydrogenase [NAD(+)], cytoplasmic (GPD1)
2. CDP-DG(14:0/20:4(5Z,8Z,11Z,14Z)) + Glycerol 3-phosphate => PGP(14:0/20:4(5Z,8Z,11Z,14Z)) + Cytidine monophosphate; catalyst: CDP-diacylglycerol--glycerol-3-phosphate 3-phosphatidyltransferase, mitochondrial
3. Tetradecanoyl-CoA  + Glycerol 3-phosphate => Coenzyme A + LysoPA(14:0/0:0); catalyst: Glycerol-3-phosphate acyltransferase (GPAM), glycerol-3-phosphate acyltransferase
4. LysoPA(14:0/0:0) + Arachidonyl-CoA => Coenzyme A + PA(14:0/20:4(5Z,8Z,11Z,14Z)); catalyst: 1-Acyl-sn-glycerol-3-phosphate acyltransferase epsilon

Proteins:
Glycerol-3-phosphate dehydrogenase [NAD(+)], cytoplasmic (GPD1, P21695); 1-Acyl-sn-glycerol-3-phosphate acyltransferase epsilon (AGPAT5, Q9NUQ2); Phosphatidate cytidylyltransferase 2 (CDS2, O95674); CDP-diacylglycerol--glycerol-3-phosphate 3-phosphatidyltransferase, mitochondrial (PGS1, Q32NB8); Phosphatidylglycerophosphatase and protein-tyrosine phosphatase 1 (PTPMT1, Q8WUK0); Cardiolipin synthase (CRLS1, Q9UJA2); Glycerol-3-phosphate acyltransferase

Genes in the diagram:
GPAM

Metabolites:
Arachidonyl-CoA; CDP-DG(14:0/20:4(5Z,8Z,11Z,14Z)); CDP-DG(18:2(9Z,12Z)/20:5(5Z,8Z,11Z,14Z,17Z)); Coenzyme A; Cytidine monophosphate; Cytidine triphosphate; Dihydroxyacetone phosphate; Glycerol 3-phosphate; Hydrogen Ion; LysoPA(14:0/0:0); NAD; NADH; PA(14:0/20:4(5Z,8Z,11Z,14Z)); PG(16:0/16:0); PGP(14:0/20:4(5Z,8Z,11Z,14Z)); Phosphate; Pyrophosphate; Tetradecanoyl-CoA ; Water

References:
PMID 16678169, PMID 21173190, PMID 22409430, PMID 18238778, PMID 16460752, PMID 24549054, PMID 7772607, PMID 14702039, PMID 17974005